Amino sugar and nucleotide sugar metabolism in Companilactobacillus paralimentarius DSM 13238 = JCM 10415
Subsystem of Lactobacillus paralimentarius DSM 13238 = JCM 10415 (Tjmoutinho/Lactobacillus), a genome-scale metabolic model of Companilactobacillus paralimentarius DSM 13238 = JCM 10415. It holds 12 reactions and 12 genes.
The model file names no subsystems; reactions are grouped by the subsystem or pathway that their identifiers have in BiGG, VMH, KEGG or MetaCyc, so a group may be only a fragment of its pathway.

reaction | equation | compartment | EC | gene rule | PMID
rxn02975_c: CDP-3,6-dideoxy-D-glucose 2-epimerase | CDPparatose ⇌ CDPtyvelose | cytosol | 5.1.3.10 | 1122151_._5_._peg_._1653 | -
rxn01506_c: N-Acetyl-D-glucosamine 6-phosphate 2-epimerase | N-Acetyl-D-glucosamine 6-phosphate ⇌ N-Acetylmannosamine 6-phosphate | cytosol | 5.1.3.9 | 1122151_._5_._peg_._1692 | -
rxn01951_c: ATP:N-acyl-D-mannosamine 6-phosphotransferase | ATP + N-Acetyl-D-mannosamine ⇌ ADP + H+ + N-Acetylmannosamine 6-phosphate | cytosol | 2.7.1.60 | 1122151_._5_._peg_._2050 or 1122151_._5_._peg_._2053 | -
rxn02285_c: UDP-N-acetylmuramate:NADP+ oxidoreductase | NADP + UDP-MurNAc ⇌ NADPH + H+ + UDP-N-acetylglucosamine enolpyruvate | cytosol | 1.1.1.158, 1.3.1.98 | 1122151_._5_._peg_._1060 | -
rxn00461_c: Phosphoenolpyruvate:UDP-N-acetyl-D-glucosamine 1-carboxyvinyl-transferase | UDP-N-acetylglucosamine + Phosphoenolpyruvate ⇌ Phosphate + UDP-N-acetylglucosamine enolpyruvate | cytosol | 2.5.1.7 | 1122151_._5_._peg_._660 or 1122151_._5_._peg_._803 | -
rxn03638_c: Acetyl-CoA:D-glucosamine-1-phosphate N-acetyltransferase | Acetyl-CoA + D-Glucosamine1-phosphate → CoA + H+ + N-Acetyl-D-glucosamine1-phosphate | cytosol | 2.3.1.157 | 1122151_._5_._peg_._793 and 1122151_._5_._peg_._793 | -
rxn00293_c: UTP:N-acetyl-alpha-D-glucosamine-1-phosphate uridylyltransferase | UTP + N-Acetyl-D-glucosamine1-phosphate ⇌ PPi + UDP-N-acetylglucosamine | cytosol | 2.7.7.23 | 1122151_._5_._peg_._793 and 1122151_._5_._peg_._793 | -
rxn00292_c: UDP-N-acetyl-D-glucosamine 2-epimerase | H2O + UDP-N-acetylglucosamine → UDP + N-Acetyl-D-mannosamine | cytosol | 3.2.1.183, 5.1.3.14 | 1122151_._5_._peg_._1653 | -
rxn00295_c: UDP-N-acetyl-D-glucosamine 4-epimerase | UDP-N-acetylglucosamine ⇌ UDP-N-acetyl-D-galactosamine | cytosol | 5.1.3.2, 5.1.3.7 | 1122151_._5_._peg_._688 | -
rxn00297_c: UDP-N-acetyl-D-glucosamine 2-epimerase | UDP-N-acetylglucosamine ⇌ UDP-N-acetyl-D-mannosamine | cytosol | 5.1.3.14 | 1122151_._5_._peg_._1653 | -
rxn01485_c: D-Glucosamine 1-phosphate 1,6-phosphomutase | D-Glucosamine1-phosphate ⇌ D-Glucosamine phosphate | cytosol | 5.4.2.10 | 1122151_._5_._peg_._1064 or 1122151_._5_._peg_._770 | -
rxn00552_c: D-glucosamine-6-phosphate aminohydrolase (ketol isomerizing) | H2O + D-Glucosamine phosphate → NH3 + D-fructose-6-phosphate | cytosol | 3.5.99.6 | 1122151_._5_._peg_._2410 | -